Cardiolipin Biosynthesis CL(16:0/18:0/16:0/20:2(11Z,14Z)) (SMP0238029)

Organism: Homo sapiens
Category: Metabolite Pathway / Metabolic

Reactions among these elements
1. Dihydroxyacetone phosphate + NADH => Glycerol 3-phosphate + NAD; catalyst: Glycerol-3-phosphate dehydrogenase [NAD(+)], cytoplasmic (GPD1)
2. LysoPA(16:0/0:0) + Stearoyl-CoA => PA(16:0/18:0) + Coenzyme A; catalyst: 1-Acyl-sn-glycerol-3-phosphate acyltransferase epsilon (AGPAT5)
3. Cytidine triphosphate + PA(16:0/18:0) => Pyrophosphate + CDP-DG(16:0/18:0); catalyst: Phosphatidate cytidylyltransferase 2 (CDS2)
4. CDP-DG(16:0/18:0) + Glycerol 3-phosphate => PGP(16:0/18:0) + Cytidine monophosphate; catalyst: CDP-diacylglycerol--glycerol-3-phosphate 3-phosphatidyltransferase, mitochondrial (PGS1)

Proteins
Glycerol-3-phosphate dehydrogenase [NAD(+)], cytoplasmic (GPD1, P21695); 1-Acyl-sn-glycerol-3-phosphate acyltransferase epsilon (AGPAT5, Q9NUQ2); Phosphatidate cytidylyltransferase 2 (CDS2, O95674); CDP-diacylglycerol--glycerol-3-phosphate 3-phosphatidyltransferase, mitochondrial (PGS1, Q32NB8); Phosphatidylglycerophosphatase and protein-tyrosine phosphatase 1 (PTPMT1, Q8WUK0); Cardiolipin synthase (CRLS1, Q9UJA2); Glycerol-3-phosphate acyltransferase

Genes in the diagram
GPAM

Metabolites
CDP-DG(16:0/18:0); Coenzyme A; Cytidine monophosphate; Cytidine triphosphate; Dihydroxyacetone phosphate; Glycerol 3-phosphate; Hydrogen Ion; LysoPA(16:0/0:0); NAD; NADH; PA(16:0/18:0); PG(16:0/16:0); PGP(16:0/18:0); Phosphate; Pyrophosphate; Stearoyl-CoA; Water

Description
Cardiolipin (CL) is an important component of the inner mitochondrial membrane where it constitutes about 20% of the total lipid composition. It is essential for the optimal function of numerous enzymes that are involved in mitochondrial energy metabolism (Wikipedia). Cardiolipin biosynthesis occurs mainly in the mitochondria, but there also exists an alternative synthesis route for CDP-diacylglycerol that takes place in the endoplasmic reticulum. This second route may supplement this pathway. All membrane-localized enzymes are coloured dark green in the image. First, dihydroxyacetone phosphate (or glycerone phosphate) from glycolysis is used by the cytosolic enzyme glycerol-3-phosphate dehydrogenase [NAD(+)] to synthesize sn-glycerol 3-phosphate. Second, the mitochondrial outer membrane enzyme glycerol-3-phosphate acyltransferase esterifies an acyl-group to the sn-1 position of sn-glycerol 3-phosphate to form 1-acyl-sn-glycerol 3-phosphate (lysophosphatidic acid or LPA). Third, the enzyme 1-acyl-sn-glycerol-3-phosphate acyltransferase converts LPA into phosphatidic acid (PA or 1,2-diacyl-sn-glycerol 3-phosphate) by esterifying an acyl-group to the sn-2 position of the glycerol backbone. PA is then transferred to the inner mitochondrial membrane to continue cardiolipin synthesis. Fourth, magnesium-dependent phosphatidate cytidylyltransferase catalyzes the conversion of PA into CDP-diacylglycerol. Fifth, CDP-diacylglycerol--glycerol-3-phosphate 3-phosphatidyltransferase synthesizes phosphatidylglycerophosphate (PGP). Sixth, phosphatidylglycerophosphatase and protein-tyrosine phosphatase dephosphorylates PGP to form phosphatidylglycerol (PG). Last, cardiolipin synthase catalyzes the synthesis of cardiolipin by transferring a phosphatidyl group from a second CDP-diacylglycerol to PG. It requires a divalent metal cation cofactor.

References
PMID 16678169, PMID 21173190, PMID 22409430, PMID 16460752, PMID 24549054, PMID 7772607, PMID 14702039, PMID 17974005